Cardiolipin Biosynthesis CL(11:0/12:0/i-12:0/17:0) (PW184994)

Organism: Homo sapiens
Category: Metabolic

Summary
Cardiolipin (CL) is an important component of the inner mitochondrial membrane where it constitutes about 20% of the total lipid composition. It is essential for the optimal function of numerous enzymes that are involved in mitochondrial energy metabolism (Wikipedia). Cardiolipin biosynthesis occurs mainly in the mitochondria, but there also exists an alternative synthesis route for CDP-diacylglycerol that takes place in the endoplasmic reticulum. This second route may supplement this pathway. All membrane-localized enzymes are coloured dark green in the image. First, dihydroxyacetone phosphate (or glycerone phosphate) from glycolysis is used by the cytosolic enzyme glycerol-3-phosphate dehydrogenase [NAD(+)] to synthesize sn-glycerol 3-phosphate. Second, the mitochondrial outer membrane enzyme glycerol-3-phosphate acyltransferase esterifies an acyl-group to the sn-1 position of sn-glycerol 3-phosphate to form 1-acyl-sn-glycerol 3-phosphate (lysophosphatidic acid or LPA). Third, the enzyme 1-acyl-sn-glycerol-3-phosphate acyltransferase converts LPA into phosphatidic acid (PA or 1,2-diacyl-sn-glycerol 3-phosphate) by esterifying an acyl-group to the sn-2 position of the glycerol backbone. PA is then transferred to the inner mitochondrial membrane to continue cardiolipin synthesis. Fourth, magnesium-dependent phosphatidate cytidylyltransferase catalyzes the conversion of PA into CDP-diacylglycerol. Fifth, CDP-diacylglycerol--glycerol-3-phosphate 3-phosphatidyltransferase synthesizes phosphatidylglycerophosphate (PGP). Sixth, phosphatidylglycerophosphatase and protein-tyrosine phosphatase dephosphorylates PGP to form phosphatidylglycerol (PG). Last, cardiolipin synthase catalyzes the synthesis of cardiolipin by transferring a phosphatidyl group from a second CDP-diacylglycerol to PG. It requires a divalent metal cation cofactor.

Reactions among these elements
1. Dihydroxyacetone phosphate + NADH => Glycerol 3-phosphate + NAD; enzyme: Glycerol-3-phosphate dehydrogenase [NAD(+)], cytoplasmic (GPD1)

Proteins
Glycerol-3-phosphate dehydrogenase [NAD(+)], cytoplasmic (GPD1, P21695); 1-Acyl-sn-glycerol-3-phosphate acyltransferase epsilon (AGPAT5, Q9NUQ2); Phosphatidate cytidylyltransferase 2 (CDS2, O95674); CDP-diacylglycerol--glycerol-3-phosphate 3-phosphatidyltransferase, mitochondrial (PGS1, Q32NB8); Phosphatidylglycerophosphatase and protein-tyrosine phosphatase 1 (PTPMT1, Q8WUK0); Cardiolipin synthase (CRLS1, Q9UJA2); Glycerol-3-phosphate acyltransferase

Genes in the diagram
GPAM

Metabolites
Coenzyme A; Cytidine monophosphate; Cytidine triphosphate; Dihydroxyacetone phosphate; Glycerol 3-phosphate; Hydrogen Ion; Lauroyl-CoA; NAD; NADH; PG(16:0/16:0); Phosphate; Pyrophosphate; Undecanoyl-CoA; Water

References
PMID 16678169, PMID 21173190, PMID 22409430, PMID 16460752